One subsystem of Model Exported from COBRA Toolbox (hongzhonglu/yeast_GEM_multi_omics_analysis), a genome-scale metabolic model of Saccharomyces cerevisiae S288C: 7 reactions and 9 genes.

- D-mannose 1-phosphate + GTP + H+ → diphosphate + GDP-alpha-D-mannose in the cytoplasm. mannose-1-phosphate guanylyltransferase, encoded by PSA1 [YDL055C].
- D-mannose 1-phosphate ⇌ D-mannose 6-phosphate in the cytoplasm. phosphomannomutase, encoded by SEC53 [YFL045C].
- D-mannose 6-phosphate ⇌ D-fructose 6-phosphate in the cytoplasm. mannose-6-phosphate isomerase, encoded by PMI40 [YER003C]. alternative MetaNetX ID MNXR124423 (PR #220)
- ATP + D-fructose 6-phosphate → ADP + beta-D-fructose 2,6-bisphosphate + H+ in the cytoplasm. 6-phosphofructo-2-kinase, encoded by PFK26 [YIL107C] or PFK27 [YOL136C].
- beta-D-fructose 2,6-bisphosphate + H2O → D-fructose 6-phosphate + phosphate in the cytoplasm. fructose-2,6-bisphosphate 2-phosphatase, encoded by YLR345W or FBP26 [YJL155C].
- ATP + D-fructose 1-phosphate → ADP + D-fructose 1,6-bisphosphate + H+ in the cytoplasm. fructose-1-phosphate kinase, no gene assigned.
- ATP + D-glyceraldehyde → ADP + glyceraldehyde 3-phosphate + H+ in the cytoplasm. D-glyceraldehyde kinase, encoded by DAK1 [YML070W] or DAK2 [YFL053W]. New rxns from databases curation (PR #304)

Subsystem: Fructose and mannose metabolism